Thiazole Biosynthesis I (SMP0470553)

Organism: Bacteroides xylanisolvens SD CC 2a
Category: Metabolite Pathway / Metabolic
Propagated by homology from SMP0002055

Summary:
This pathway demonstrate the biosynthesis of thiazole moiety in E.coli K-12 strain and Salmonella enterica serovar Typhimurium. L-Tyrosine is generated from tyrosine biosynthesis. With S-Adenosylmethionine and NADPH, L-Tyrosine can be catalyzed into four different small molecules: 4-methylcatechol, dehydroglycine, 5'-deoxyadenosine and L-methionine as well as NADP by dehydroglycine synthase (encoded by thiH gene). Meanwhile, 1-deoxyxylulose-5-phosphate synthase (encoded by dxs gene) catalyzes pyruvic acid and D-Glyceraldehyde 3-phosphate into 1-Deoxy-D-xylulose 5-phosphate. The final reaction of the pathway is facilitated by thiazole synthase (encoded by thiG and thiH), which require a thiocarboxy-[ThiS-Protein], 1-deoxy-D-xylulose 5-phosphate and 2-iminoacetate to form 2-((2R,5Z)-2-Carboxy-4-methylthiazol-5(2H)-ylidene)ethyl phosphate for Thiamin Diphosphate Biosynthesis, as well as a ThiS sulfur-carrier protein and water.